One subsystem of blankName (saracardoso/Metabolic_Models), a genome-scale metabolic model of Homo sapiens: 4034 reactions and 586 genes (part 19 of 21).

reaction | equation | compartment | EC | gene rule | PMID
MAR07726 | thymidine [cytosol] => thymidine [lysosome] | several | - | SLC29A3 | - Closed in the default model.
Thymidine Transport in via Proton Symport Reversible | H+ [extracellular] + thymidine [extracellular] => H+ [cytosol] + thymidine [cytosol] | several | - | SLC28A3 | - Closed in the default model.
MAR04989 | nicotinate [cytosol] => nicotinate [extracellular] | several | - | - | 17928533 Closed in the default model.
Transport of Nicotinate | H+ [extracellular] + nicotinate [extracellular] => H+ [cytosol] + nicotinate [cytosol] | several | - | SLC22A13 | 18411268, 15728713 Closed in the default model.
Nicotinate Transport by Smct1 | Na+ [extracellular] + nicotinate [extracellular] <=> Na+ [cytosol] + nicotinate [cytosol] | several | - | SLC5A8 | -
MAR04992 | creatine [cytosol] <=> creatine [extracellular] | several | - | SLC6A8 | 11165387, 12110547, 12145274, 15918910, 3896131, 9386672
MAR08429 | creatine [extracellular] + 2 Na+ [extracellular] => creatine [cytosol] + 2 Na+ [cytosol] | several | - | SLC6A8 | - Closed in the default model.
MAR08428 | creatine [cytosol] => creatine [mitochondria] | several | - | - | - Closed in the default model.
MAR05003 | cytidine [cytosol] <=> cytidine [extracellular] | several | - | SLC29A1 or SLC29A2 | 12838422, 12006583, 14747464, 16595656, 17187757, 17279066, 7479738
MAR05038 | cytidine [extracellular] + Na+ [extracellular] => cytidine [cytosol] + Na+ [cytosol] | several | - | SLC28A1 | 12856181, 10772724 Closed in the default model.
MAR07723 | cytidine [cytosol] <=> cytidine [mitochondria] | several | - | SLC29A1 | -
MAR08447 | cytidine [cytosol] => cytidine [nucleus] | several | - | - | - Closed in the default model.
MAR07722 | cytidine [cytosol] => cytidine [lysosome] | several | - | SLC29A3 | - Closed in the default model.
MAR06361 | cytidine [extracellular] + 2 Na+ [extracellular] => cytidine [cytosol] + 2 Na+ [cytosol] | several | - | SLC28A3 | 12856181 Closed in the default model.
Cytidine Transport in via Proton Symport, Reversible | cytidine [extracellular] + H+ [extracellular] => cytidine [cytosol] + H+ [cytosol] | several | - | SLC28A3 | - Closed in the default model.
MAR05008 | deoxyuridine [cytosol] <=> deoxyuridine [extracellular] | several | - | SLC29A1 or SLC29A2 | 12838422, 12006583, 14747464, 16595656, 17187757, 17279066, 7479738
MAR06352 | deoxyuridine [extracellular] + Na+ [extracellular] => deoxyuridine [cytosol] + Na+ [cytosol] | several | - | SLC28A2 or SLC28A1 or SLC28A3 | 12856181, 10772724 Closed in the default model.
MAR08868 | deoxyuridine [cytosol] => deoxyuridine [nucleus] | several | - | - | - Closed in the default model.
MAR06362 | deoxyuridine [extracellular] + 2 Na+ [extracellular] => deoxyuridine [cytosol] + 2 Na+ [cytosol] | several | - | SLC28A3 | 12856181 Closed in the default model.
MAR05013 | spermine [cytosol] => spermine [extracellular] | several | - | SLC22A1 | 1526979 Closed in the default model.
Spermine Transport via Proton Antiport | H+ [cytosol] + spermine [extracellular] <=> H+ [extracellular] + spermine [cytosol] | several | - | - | 21749716
MAR05021 | ascorbate [extracellular] + Na+ [extracellular] => ascorbate [cytosol] + Na+ [cytosol] | several | - | SLC23A2 or SLC23A1 | 14977409 Closed in the default model.
MAR08618 | ascorbate [cytosol] => ascorbate [extracellular] | several | - | - | - Closed in the default model.
MAR06275 | ascorbate [extracellular] + 2 Na+ [extracellular] => ascorbate [cytosol] + 2 Na+ [cytosol] | several | - | SLC23A2 or SLC23A1 | 12845532 Closed in the default model.
Transport of L-Ascorbate by Svct1 Or Svct2 Transporter | ascorbate [extracellular] + ATP [cytosol] + H2O [cytosol] + 2 Na+ [extracellular] => ADP [cytosol] + ascorbate [cytosol] + H+ [cytosol] + 2 Na+ [cytosol] + Pi [cytosol] | several | - | SLC23A2 or SLC23A1 | 18094143, 11396616, 17222174 Closed in the default model.
MAR05035 | uridine [cytosol] => uridine [extracellular] | several | - | SLC29A1 or SLC29A2 | 12838422, 12006583, 14747464, 16595656, 17187757, 17279066, 7479738 Closed in the default model.
MAR06351 | Na+ [extracellular] + uridine [extracellular] => Na+ [cytosol] + uridine [cytosol] | several | - | SLC28A2 or SLC28A1 | 12856181, 10772724 Closed in the default model.
MAR07719 | uridine [cytosol] <=> uridine [mitochondria] | several | - | SLC29A1 | -
MAR08862 | uridine [cytosol] => uridine [nucleus] | several | - | - | - Closed in the default model.
MAR07718 | uridine [cytosol] => uridine [lysosome] | several | - | SLC29A3 | - Closed in the default model.
MAR06358 | 2 Na+ [extracellular] + uridine [extracellular] => 2 Na+ [cytosol] + uridine [cytosol] | several | - | SLC28A3 | 12856181 Closed in the default model.
Uridine Transport in via Proton Symport Reversible | H+ [extracellular] + uridine [extracellular] => H+ [cytosol] + uridine [cytosol] | several | - | SLC28A3 | - Closed in the default model.
MAR05039 | deoxyadenosine [extracellular] + Na+ [extracellular] => deoxyadenosine [cytosol] + Na+ [cytosol] | several | - | SLC28A1 | 12856181, 10772724 Closed in the default model.
MAR06367 | deoxyadenosine [cytosol] <=> deoxyadenosine [extracellular] | several | - | SLC29A1 or SLC29A2 | 12838422, 12006583, 14747464, 16595656, 17187757, 17279066, 7479738
MAR06363 | deoxyadenosine [extracellular] + 2 Na+ [extracellular] => deoxyadenosine [cytosol] + 2 Na+ [cytosol] | several | - | SLC28A3 | 12856181 Closed in the default model.
MAR05040 | deoxycytidine [extracellular] + Na+ [extracellular] => deoxycytidine [cytosol] + Na+ [cytosol] | several | - | SLC28A1 | 12856181, 10772724 Closed in the default model.
MAR06368 | deoxycytidine [cytosol] <=> deoxycytidine [extracellular] | several | - | SLC29A1 or SLC29A2 | 12838422, 12006583, 14747464, 16595656, 17187757, 17279066, 7479738
MAR06364 | deoxycytidine [extracellular] + 2 Na+ [extracellular] => deoxycytidine [cytosol] + 2 Na+ [cytosol] | several | - | SLC28A3 | 12856181 Closed in the default model.
MAR08475 | deoxycytidine [cytosol] <=> deoxycytidine [mitochondria] | several | - | SLC29A1 or SLC29A2 | 12838422, 12006583, 14747464, 16595656, 17187757, 17279066, 7479738
MAR08476 | deoxycytidine [cytosol] <=> deoxycytidine [nucleus] | several | - | SLC29A1 or SLC29A2 | 12838422, 12006583, 14747464, 16595656, 17187757, 17279066, 7479738
MAR05041 | deoxyguanosine [extracellular] + Na+ [extracellular] => deoxyguanosine [cytosol] + Na+ [cytosol] | several | - | SLC28A2 | 12856181, 10772724 Closed in the default model.
MAR06366 | deoxyguanosine [cytosol] => deoxyguanosine [extracellular] | several | - | SLC29A1 or SLC29A2 | 12838422, 12006583, 14747464, 16595656, 17187757, 17279066, 7479738 Closed in the default model.
MAR06359 | deoxyguanosine [extracellular] + 2 Na+ [extracellular] => deoxyguanosine [cytosol] + 2 Na+ [cytosol] | several | - | SLC28A3 | 12856181 Closed in the default model.
MAR04997 | deoxyguanosine [cytosol] => deoxyguanosine [mitochondria] | several | - | SLC29A1 or SLC29A2 | 12006583, 16595656, 17187757, 3566277
MAR05444 | ATP [cytosol] + H2O [cytosol] + S-glutathionyl-2-4-dinitrobenzene [cytosol] => ADP [cytosol] + H+ [cytosol] + Pi [cytosol] + S-glutathionyl-2-4-dinitrobenzene [extracellular] | several | - | ABCC5 | -
MAR05445 | ATP [cytosol] + H2O [cytosol] + S-glutathionyl-ethacrynic acid [cytosol] => ADP [cytosol] + H+ [cytosol] + Pi [cytosol] + S-glutathionyl-ethacrynic acid [extracellular] | several | - | ABCC5 | -
MAR05987 | Fe2+ [extracellular] + H+ [extracellular] => Fe2+ [cytosol] + H+ [cytosol] | several | - | SLC11A1 or SLC11A2 or SLC40A1 | 14530970
MAR09197 | Fe2+ [cytosol] => Fe2+ [extracellular] | several | - | SLC40A1 | -
MAR05420 | Fe2+ [cytosol] => Fe2+ [mitochondria] | several | - | SLC25A37 or SLC25A28 | -
Transport of Iron (Fe2+), Mitochondrial | Fe2+ [cytosol] + H+ [inner mitochondria] => Fe2+ [mitochondria] + H+ [mitochondria] | several | - | - | 10383398, 12755454 Closed in the default model.
MAR05989 | H+ [extracellular] + zinc [extracellular] => H+ [cytosol] + zinc [cytosol] | several | - | SLC7A6 or SLC39A14 or SLC11A2 or SLC39A8 or SLC39A5 or SLC39A6 or SLC39A3 or SLC39A1 or SLC39A4 or SLC39A2 or SLC39A10 | 14530970
MAR06370 | zinc [cytosol] => zinc [extracellular] | several | - | SLC30A1 | 12748859
MAR06059 | H+ [extracellular] + thiamin [extracellular] => H+ [cytosol] + thiamin [cytosol] | several | - | SLC19A2 or SLC19A3 | 14770311 Closed in the default model.
Transport of Thiamine | ATP [cytosol] + H2O [cytosol] + thiamin [cytosol] => ADP [cytosol] + H+ [cytosol] + Pi [cytosol] + thiamin [extracellular] | several | - | - | 10964259, 8254515 Closed in the default model.
Thiamine Transprot (Passive - Red Blood Cell) | thiamin [extracellular] => thiamin [cytosol] | several | - | - | 21749716 Closed in the default model.
Thiamine Transport in via Proton Antiport | H+ [cytosol] + thiamin [extracellular] <=> H+ [extracellular] + thiamin [cytosol] | several | - | SLC19A2 or SLC19A3 | -
MAR06185 | HCO3- [cytosol] + prostaglandin D2 [extracellular] + S-glutathionyl-2-4-dinitrobenzene [cytosol] => HCO3- [extracellular] + prostaglandin D2 [cytosol] + S-glutathionyl-2-4-dinitrobenzene [extracellular] | several | - | SLCO1B1 | 14579113, 11076396 Closed in the default model.
MAR06186 | HCO3- [cytosol] + prostaglandin D2 [extracellular] + S-glutathionyl-ethacrynic acid [cytosol] => HCO3- [extracellular] + prostaglandin D2 [cytosol] + S-glutathionyl-ethacrynic acid [extracellular] | several | - | SLCO1B1 | 14579113, 11076396 Closed in the default model.
MAR06200 | HCO3- [cytosol] + prostaglandin F2alpha [extracellular] + S-glutathionyl-2-4-dinitrobenzene [cytosol] => HCO3- [extracellular] + prostaglandin F2alpha [cytosol] + S-glutathionyl-2-4-dinitrobenzene [extracellular] | several | - | SLCO1B1 | 14579113, 11076396 Closed in the default model.
MAR06201 | HCO3- [cytosol] + prostaglandin F2alpha [extracellular] + S-glutathionyl-ethacrynic acid [cytosol] => HCO3- [extracellular] + prostaglandin F2alpha [cytosol] + S-glutathionyl-ethacrynic acid [extracellular] | several | - | SLCO1B1 | 14579113, 11076396 Closed in the default model.
MAR06354 | deoxyinosine [extracellular] + Na+ [extracellular] => deoxyinosine [cytosol] + Na+ [cytosol] | several | - | SLC28A2 or SLC28A3 | 12856181, 10772724 Closed in the default model.
MAR06369 | deoxyinosine [cytosol] => deoxyinosine [extracellular] | several | - | SLC29A1 or SLC29A2 | 12838422, 12006583, 14747464, 16595656, 17187757, 17279066, 7479738 Closed in the default model.
MAR06365 | deoxyinosine [extracellular] + 2 Na+ [extracellular] => deoxyinosine [cytosol] + 2 Na+ [cytosol] | several | - | SLC28A3 | 12856181 Closed in the default model.
MAR06991 | nitrite [cytosol] => nitrite [extracellular] | several | - | - | - Closed in the default model.
Nitrite Dioxide Transport, Assumed Diffusion | H+ [extracellular] + nitrite [extracellular] <=> H+ [cytosol] + nitrite [cytosol] | several | - | - | -
MAR07629 | ATP [cytosol] + 2 Ca2+ [cytosol] + H2O [cytosol] => ADP [cytosol] + 2 Ca2+ [extracellular] + H+ [cytosol] + Pi [cytosol] | several | 3.6.3.8 | ATP2C1 or ATP2B4 or ATP2C2 or ATP2B3 or ATP2B1 or ATP2A3 or ATP2B2 or ATP2A2 or ATP2A1 | - Closed in the default model.
Na+/Ca2+-NH4+ Antiport | Ca2+ [extracellular] + 4 Na+ [cytosol] + NH4+ [extracellular] <=> Ca2+ [cytosol] + 4 Na+ [extracellular] + NH4+ [cytosol] | several | - | SLC24A1 or SLC24A2 | 10484410, 10662833, 11294880, 12379639, 14770312, 9478004
MAR07630 | Ca2+ [cytosol] + 3 Na+ [extracellular] => Ca2+ [extracellular] + 3 Na+ [cytosol] | several | - | SLC8A3 or SLC8A2 or SLC8A1 | - Closed in the default model.
Calcium (Ca+2) Transport via Diffusion (Extracellular to Cytosol) | Ca2+ [extracellular] => Ca2+ [cytosol] | several | - | - | 21749716 Closed in the default model.
MAR07631 | Ca2+ [cytosol] + K+ [cytosol] + 4 Na+ [extracellular] => Ca2+ [extracellular] + K+ [extracellular] + 4 Na+ [cytosol] | several | - | SLC24A1 or SLC24A4 or SLC24A2 or SLC24A3 or SLC24A5 | - Closed in the default model.
MAR07632 | Ca2+ [cytosol] + 4 Na+ [extracellular] + NH3 [cytosol] => Ca2+ [extracellular] + 4 Na+ [cytosol] + NH3 [extracellular] | several | - | SLC24A1 or SLC24A2 | - Closed in the default model.
Ca ATPase | ATP [cytosol] + Ca2+ [cytosol] + H2O [cytosol] => ADP [cytosol] + Ca2+ [extracellular] + H+ [extracellular] + Pi [cytosol] | several | 3.6.3.6 | ATP2B4 or ATP2B3 or ATP2B1 or ATP2B2 | 7876199, 8396145
Transport of Homocarnosine | Ca2+ [cytosol] + H+ [extracellular] + homocarnosine [cytosol] => Ca2+ [extracellular] + H+ [cytosol] + homocarnosine [extracellular] | several | - | - | 24514908 Closed in the default model.
MAR07639 | D-aspartate [extracellular] + H+ [extracellular] + K+ [cytosol] + 3 Na+ [extracellular] => D-aspartate [cytosol] + H+ [cytosol] + K+ [extracellular] + 3 Na+ [cytosol] | several | - | SLC1A3 or SLC1A6 or SLC1A1 or SLC1A2 or SLC1A7 | - Closed in the default model.
MAR07640 | D-aspartate [cytosol] <=> D-aspartate [peroxisome] | several | - | - | -
D-Aspartate Transport, Extracellular | D-aspartate [cytosol] <=> D-aspartate [extracellular] | several | - | - | -
MAR07650 | ATP [cytosol] + estradiol-17beta 3-glucuronide [cytosol] + H2O [cytosol] => ADP [cytosol] + estradiol-17beta 3-glucuronide [extracellular] + H+ [cytosol] + Pi [cytosol] | several | - | ABCC4 | -
MAR07651 | estradiol-17beta 3-glucuronide [extracellular] + HCO3- [cytosol] => estradiol-17beta 3-glucuronide [cytosol] + HCO3- [extracellular] | several | - | SLCO1A2 or SLCO4A1 or SLCO1B3 or SLCO1B1 or SLCO1C1 | - Closed in the default model.
MAR07649 | estradiol-17beta 3-glucuronide [cytosol] <=> estradiol-17beta 3-glucuronide [endoplasmic reticulum] | several | - | SLCO1A2 or SLCO4A1 or SLCO1B3 or SLCO1B1 or SLCO1C1 | -
17Beta-Estradiol 3-Glucosiduronic Acid Transport by ABCa8 | ATP [cytosol] + estradiol-17beta 3-glucuronide [extracellular] + H2O [cytosol] => ADP [cytosol] + estradiol-17beta 3-glucuronide [cytosol] + H+ [cytosol] + Pi [cytosol] | several | - | ABCA8 | - Closed in the default model.
MAR07666 | biotin [extracellular] + H+ [extracellular] => biotin [cytosol] + H+ [cytosol] | several | - | SLC16A1 | - Closed in the default model.
MAR07665 | biotin [cytosol] <=> biotin [nucleus] | several | - | - | -
Release of Biotin Across the Basolatral Membrane | biotin [cytosol] => biotin [extracellular] | several | - | - | 1953660, 21749321 Closed in the default model.
MAR07667 | ATP [cytosol] + biotin [extracellular] + H2O [cytosol] + 2 Na+ [extracellular] => ADP [cytosol] + biotin [cytosol] + H+ [cytosol] + 2 Na+ [cytosol] + Pi [cytosol] | several | - | SLC5A6 | -
MAR09609 | biotin [extracellular] + 2 Na+ [extracellular] => biotin [cytosol] + 2 Na+ [cytosol] | several | - | SLC5A6 | -
Biotin Transport via Sodium Symport | ATP [cytosol] + biotin [extracellular] + H2O [cytosol] + Na+ [extracellular] => ADP [cytosol] + biotin [cytosol] + H+ [cytosol] + Na+ [cytosol] + Pi [cytosol] | several | - | SLC5A6 | 10329687, 10334869, 12646417, 15561972, 9516450
Biotin Uptake (Antiport) | biotin [extracellular] + H+ [cytosol] => biotin [cytosol] + H+ [extracellular] | several | - | SLC19A3 | 14770311, 15623830 Closed in the default model.
MAR08015 | vitamin D3 [cytosol] => vitamin D3 [extracellular] | several | - | - | -
MAR08076 | 2 HCO3- [cytosol] + Na+ [cytosol] => 2 HCO3- [extracellular] + Na+ [extracellular] | several | - | SLC4A7 or SLC4A4 or SLC4A9 or SLC4A5 | - Closed in the default model.
MAR08077 | 3 HCO3- [cytosol] + Na+ [cytosol] => 3 HCO3- [extracellular] + Na+ [extracellular] | several | - | SLC4A7 or SLC4A4 or SLC4A9 or SLC4A5 | - Closed in the default model.
MAR08364 | acetone [extracellular] + H+ [extracellular] => acetone [cytosol] + H+ [cytosol] | several | - | SLC16A7 or SLC16A3 or SLC16A1 | -
MAR08365 | acetone [cytosol] + H+ [inner mitochondria] => acetone [mitochondria] + H+ [mitochondria] | several | - | SLC16A1 | - Closed in the default model.
Free Diffusion | acetone [mitochondria] => acetone [extracellular] | several | - | - | 4358819 Closed in the default model.
MAR08635 | bilirubin [extracellular] + HCO3- [cytosol] => bilirubin [cytosol] + HCO3- [extracellular] | several | - | SLCO1B1 | - Closed in the default model.
MAR08922 | 2 ATP [cytosol] + 2 H2O [cytosol] + 3 L-metanephrine [cytosol] => 2 ADP [cytosol] + 2 H+ [cytosol] + 3 L-metanephrine [extracellular] + 2 Pi [cytosol] | several | - | - | -
Transport of Metanephrine | L-metanephrine [extracellular] => L-metanephrine [cytosol] | several | - | - | 24870542 Closed in the default model.
Metanephrine Secretion via Secretory Vesicle (ATP Driven) | ATP [cytosol] + H2O [cytosol] + L-metanephrine [cytosol] => ADP [cytosol] + H+ [cytosol] + L-metanephrine [extracellular] + Pi [cytosol] | several | 1.1.1.37 | - | - Closed in the default model.
MAR08923 | ATP [cytosol] + H2O [cytosol] + phylloquinone [extracellular] => ADP [cytosol] + H+ [cytosol] + phylloquinone [cytosol] + Pi [cytosol] | several | - | - | - Closed in the default model.
Transport of Vitamin K into Lymph | phylloquinone [cytosol] => phylloquinone [extracellular] | several | - | - | 18841274 Closed in the default model.
MAR08929 | D-proline [extracellular] + H+ [extracellular] => D-proline [cytosol] + H+ [cytosol] | several | - | SLC36A1 | - Closed in the default model.
D-Proline Transport, Extracellular | D-proline [cytosol] => D-proline [extracellular] | several | - | - | - Closed in the default model.
MAR08932 | HCO3- [cytosol] + prostaglandin D2 [extracellular] => HCO3- [extracellular] + prostaglandin D2 [cytosol] | several | - | SLCO2A1 | - Closed in the default model.
MAR09178 | etiocholanolone [cytosol] <=> etiocholanolone [extracellular] | several | - | - | -
MAR09180 | D-ornithine [cytosol] <=> D-ornithine [extracellular] | several | - | - | -
MAR09195 | creatinine [cytosol] <=> creatinine [extracellular] | several | - | SLC22A2 | -
MAR09619 | creatinine [extracellular] + H+ [extracellular] => creatinine [cytosol] + H+ [cytosol] | several | - | SLC47A1 or SLC47A2 | - Closed in the default model.
MAR09649 | coproporphyrin I [cytosol] <=> coproporphyrin I [extracellular] | several | - | - | -
Transport by OATP1B Carriers into Extracellular Space | coproporphyrin I [extracellular] + HCO3- [cytosol] => coproporphyrin I [cytosol] + HCO3- [extracellular] | several | - | SLCO1B3 or SLCO1B1 | 26383540 Closed in the default model.
Transport by Atb Binding Cassette Transporter ABCc2 into Extracellular Space | ATP [cytosol] + coproporphyrin I [cytosol] + H2O [cytosol] => ADP [cytosol] + coproporphyrin I [extracellular] + H+ [cytosol] + Pi [cytosol] | several | 3.6.3.44 | ABCC2 | 19656454 Closed in the default model.
MAR09650 | coproporphyrin III [cytosol] <=> coproporphyrin III [extracellular] | several | - | - | -
Transport by OATP1B Carriers into Extracellular Space | coproporphyrin III [extracellular] + HCO3- [cytosol] => coproporphyrin III [cytosol] + HCO3- [extracellular] | several | 3.6.3.44 | SLCO1B3 or SLCO1B1 or SLCO2B1 | 26383540 Closed in the default model.
Transport by Atb Binding Cassette Transporter ABCc2 into Extracellular Space | ATP [cytosol] + coproporphyrin III [cytosol] + H2O [cytosol] => ADP [cytosol] + coproporphyrin III [extracellular] + H+ [cytosol] + Pi [cytosol] | several | - | ABCC2 or ABCB6 | 19656454, 25573285 Closed in the default model.
MAR02116 | vitamin D3 [cytosol] + H+ [inner mitochondria] => H+ [mitochondria] + vitamin D3 [mitochondria] | several | - | FOSL1 | -
Vitamin D3 Transport from Mitochondria | vitamin D3 [mitochondria] => vitamin D3 [cytosol] | several | - | - | -
Vitamin D3 Transport in Mitochondria | vitamin D3 [cytosol] => vitamin D3 [mitochondria] | several | - | - | - Closed in the default model.
MAR02127 | calcitriol [cytosol] <=> calcitriol [mitochondria] | several | - | - | -
MAR02141 | calcitriol + H+ + NADPH + O2 => calcitetrol + H2O + NADP+ | mitochondria | 1.14.13.126 | CYP24A1 | -
MAR04743 | 5-aminolevulinate [cytosol] <=> 5-aminolevulinate [mitochondria] | several | - | - | -
MAR06332 | ATP [mitochondria] + dADP [cytosol] => ATP [cytosol] + dADP [mitochondria] | several | - | SLC25A19 | 14598172
MAR07804 | dADP [mitochondria] + dCDP [cytosol] <=> dADP [cytosol] + dCDP [mitochondria] | several | - | SLC25A19 | -
MAR06335 | ADP [mitochondria] + dADP [cytosol] => ADP [cytosol] + dADP [mitochondria] | several | - | SLC25A19 | 14598172
MAR07806 | dADP [mitochondria] + dGDP [cytosol] <=> dADP [cytosol] + dGDP [mitochondria] | several | - | SLC25A19 | -
MAR07812 | dADP [cytosol] + dUDP [mitochondria] <=> dADP [mitochondria] + dUDP [cytosol] | several | - | SLC25A19 | -
MAR07820 | dADP [cytosol] + dTDP [mitochondria] <=> dADP [mitochondria] + dTDP [cytosol] | several | - | SLC25A19 | -
MAR07831 | dADP [mitochondria] + dUTP [cytosol] => dADP [cytosol] + dUTP [mitochondria] | several | - | SLC25A19 | -
MAR07838 | dADP [mitochondria] + dTTP [cytosol] => dADP [cytosol] + dTTP [mitochondria] | several | - | SLC25A19 | -
MAR07844 | dADP [mitochondria] + dCTP [cytosol] => dADP [cytosol] + dCTP [mitochondria] | several | - | SLC25A19 | -
MAR07847 | dADP [mitochondria] + dGTP [cytosol] => dADP [cytosol] + dGTP [mitochondria] | several | - | SLC25A19 | -
MAR07854 | dADP [mitochondria] + dATP [cytosol] => dADP [cytosol] + dATP [mitochondria] | several | - | SLC25A19 | -
MAR07808 | dTDP [cytosol] + dUDP [mitochondria] <=> dTDP [mitochondria] + dUDP [cytosol] | several | - | SLC25A19 | -
MAR07818 | dGDP [cytosol] + dTDP [mitochondria] <=> dGDP [mitochondria] + dTDP [cytosol] | several | - | SLC25A19 | -
MAR07810 | dGDP [cytosol] + dUDP [mitochondria] <=> dGDP [mitochondria] + dUDP [cytosol] | several | - | SLC25A19 | -
MAR07824 | dCDP [mitochondria] + dGDP [cytosol] <=> dCDP [cytosol] + dGDP [mitochondria] | several | - | SLC25A19 | -
MAR07814 | dCDP [cytosol] + dUDP [mitochondria] <=> dCDP [mitochondria] + dUDP [cytosol] | several | - | SLC25A19 | -
MAR07822 | dCDP [cytosol] + dTDP [mitochondria] <=> dCDP [mitochondria] + dTDP [cytosol] | several | - | SLC25A19 | -
MAR07830 | dATP [cytosol] + dCDP [mitochondria] => dATP [mitochondria] + dCDP [cytosol] | several | - | SLC25A19 | -
MAR07825 | ADP [mitochondria] + dCDP [cytosol] => ADP [cytosol] + dCDP [mitochondria] | several | - | SLC25A19 | -
MAR07832 | dCDP [mitochondria] + dUTP [cytosol] => dCDP [cytosol] + dUTP [mitochondria] | several | - | SLC25A19 | -
MAR07826 | ATP [mitochondria] + dCDP [cytosol] => ATP [cytosol] + dCDP [mitochondria] | several | - | SLC25A19 | -
MAR07840 | dCDP [mitochondria] + dTTP [cytosol] => dCDP [cytosol] + dTTP [mitochondria] | several | - | SLC25A19 | -
MAR07841 | dCDP [mitochondria] + dCTP [cytosol] => dCDP [cytosol] + dCTP [mitochondria] | several | - | SLC25A19 | -
MAR07852 | dCDP [mitochondria] + dGTP [cytosol] => dCDP [cytosol] + dGTP [mitochondria] | several | - | SLC25A19 | -
MAR07815 | ATP [mitochondria] + dTDP [cytosol] => ATP [cytosol] + dTDP [mitochondria] | several | - | SLC25A19 | -
MAR07827 | dTDP [mitochondria] + dUTP [cytosol] => dTDP [cytosol] + dUTP [mitochondria] | several | - | SLC25A19 | -
MAR07816 | ADP [mitochondria] + dTDP [cytosol] => ADP [cytosol] + dTDP [mitochondria] | several | - | SLC25A19 | -
MAR07836 | dTDP [mitochondria] + dTTP [cytosol] => dTDP [cytosol] + dTTP [mitochondria] | several | - | SLC25A19 | -
MAR07856 | dTDP [cytosol] => dTDP [nucleus] | several | - | - | - Closed in the default model.
MAR07848 | dATP [cytosol] + dTDP [mitochondria] => dATP [mitochondria] + dTDP [cytosol] | several | - | SLC25A19 | -
MAR07850 | dGTP [cytosol] + dTDP [mitochondria] => dGTP [mitochondria] + dTDP [cytosol] | several | - | SLC25A19 | -
MAR06334 | ATP [mitochondria] + dUDP [cytosol] => ATP [cytosol] + dUDP [mitochondria] | several | - | SLC25A19 | 14598172
MAR07828 | dUDP [mitochondria] + dUTP [cytosol] => dUDP [cytosol] + dUTP [mitochondria] | several | - | SLC25A19 | -
MAR06337 | ADP [mitochondria] + dUDP [cytosol] => ADP [cytosol] + dUDP [mitochondria] | several | - | SLC25A19 | 14598172
MAR07835 | dTTP [cytosol] + dUDP [mitochondria] => dTTP [mitochondria] + dUDP [cytosol] | several | - | SLC25A19 | -
MAR07858 | dUDP [cytosol] => dUDP [nucleus] | several | - | - | - Closed in the default model.
MAR07839 | dATP [cytosol] + dUDP [mitochondria] => dATP [mitochondria] + dUDP [cytosol] | several | - | SLC25A19 | -
MAR07842 | dCTP [cytosol] + dUDP [mitochondria] => dCTP [mitochondria] + dUDP [cytosol] | several | - | SLC25A19 | -
MAR07849 | dGTP [cytosol] + dUDP [mitochondria] => dGTP [mitochondria] + dUDP [cytosol] | several | - | SLC25A19 | -
MAR07829 | dGDP [mitochondria] + dUTP [cytosol] => dGDP [cytosol] + dUTP [mitochondria] | several | - | SLC25A19 | -
MAR06333 | ATP [mitochondria] + dGDP [cytosol] => ATP [cytosol] + dGDP [mitochondria] | several | - | SLC25A19 | 14598172
MAR07837 | dGDP [mitochondria] + dTTP [cytosol] => dGDP [cytosol] + dTTP [mitochondria] | several | - | SLC25A19 | -
MAR06336 | ADP [mitochondria] + dGDP [cytosol] => ADP [cytosol] + dGDP [mitochondria] | several | - | SLC25A19 | 14598172
MAR07843 | dCTP [cytosol] + dGDP [mitochondria] => dCTP [mitochondria] + dGDP [cytosol] | several | - | SLC25A19 | -
MAR07851 | dGDP [mitochondria] + dGTP [cytosol] => dGDP [cytosol] + dGTP [mitochondria] | several | - | SLC25A19 | -
MAR07853 | dATP [cytosol] + dGDP [mitochondria] => dATP [mitochondria] + dGDP [cytosol] | several | - | SLC25A19 | -
MAR09179 | D-ornithine [cytosol] => D-ornithine [peroxisome] | several | - | - | - Closed in the default model.
Transport of Ornithine, Peroxisomal | D-ornithine [peroxisome] + H+ [cytosol] <=> D-ornithine [cytosol] + H+ [peroxisome] | several | - | - | 12807890
Transport of Ornithine, Extracellular Space | D-ornithine [cytosol] + H+ [extracellular] => D-ornithine [extracellular] + H+ [cytosol] | several | - | - | 12807890 Closed in the default model.
MAR05424 | N-acetylneuraminate [cytosol] <=> N-acetylneuraminate [nucleus] | several | - | - | -
MAR08828 | PI pool [cytosol] <=> PI pool [nucleus] | several | - | - | -
MAR08894 | GMP [cytosol] => GMP [nucleus] | several | - | - | - Closed in the default model.
MAR07196 | H+ [cytosol] + N-acetylneuraminate [cytosol] <=> H+ [lysosome] + N-acetylneuraminate [lysosome] | several | - | SLC17A5 | -
MAR07727 | GMP [cytosol] => GMP [lysosome] | several | - | - | - Closed in the default model.
MAR07331 | GMP [cytosol] <=> GMP [Golgi apparatus] | several | - | - | -
MAR07733 | GDP-L-fucose [cytosol] + GMP [Golgi apparatus] <=> GDP-L-fucose [Golgi apparatus] + GMP [cytosol] | several | - | SLC35C1 | -
MAR01672 | 7alpha-hydroxycholest-4-en-3-one [cytosol] => 7alpha-hydroxycholest-4-en-3-one [endoplasmic reticulum] | several | - | - | 12543708 Closed in the default model.
Active Transport | 7alpha-hydroxycholest-4-en-3-one [endoplasmic reticulum] + ATP [endoplasmic reticulum] + H2O [endoplasmic reticulum] => 7alpha-hydroxycholest-4-en-3-one [cytosol] + ADP [endoplasmic reticulum] + H+ [endoplasmic reticulum] + Pi [endoplasmic reticulum] | several | - | - | 12543708 Closed in the default model.
Transport of 7Alpha-Hydroxycholest-4-En-3-One, Active Transport | 7alpha-hydroxycholest-4-en-3-one [cytosol] + ATP [cytosol] + H2O [cytosol] => ADP [cytosol] + H+ [cytosol] + Pi [cytosol] + 7alpha-hydroxycholest-4-en-3-one [extracellular] | several | - | ABCB11 or ABCC3 or ABCC11 | 19498215 Closed in the default model.
Transport of 7Alpha-Hydroxycholest-4-En-3-One, Sodium Symport | 7alpha-hydroxycholest-4-en-3-one [cytosol] + Na+ [cytosol] => Na+ [extracellular] + 7alpha-hydroxycholest-4-en-3-one [extracellular] | several | - | SLC10A1 | 19498215 Closed in the default model.
MAR05203 | apoB100 [cytosol] => apoB100 [endoplasmic reticulum] | several | - | - | 12006608 Closed in the default model.
MAR05211 | apoE [cytosol] => apoE [endoplasmic reticulum] | several | - | - | 12006608 Closed in the default model.
MAR09177 | etiocholanolone [cytosol] <=> etiocholanolone [endoplasmic reticulum] | several | - | - | -
Transport of 3Alpha-Hydroxy-5Beta-Androstan-17-One, Endoplasmatic Reticulum | ATP [cytosol] + etiocholanolone [endoplasmic reticulum] + H2O [cytosol] => ADP [cytosol] + etiocholanolone [cytosol] + H+ [cytosol] + Pi [cytosol] | several | - | - | 15290871 Closed in the default model.
Transport of 3Alpha-Hydroxy-5Beta-Androstan-17-One, Extracellular | ATP [cytosol] + etiocholanolone [cytosol] + H2O [cytosol] => ADP [cytosol] + etiocholanolone [extracellular] + H+ [cytosol] + Pi [cytosol] | several | - | ABCB1 | 15290871 Closed in the default model.
Transport of Pristanoyl Coenzyme A, Peroxisomal | Pristanoyl Coenzyme A [peroxisome] <=> Pristanoyl Coenzyme A [cytosol] | several | - | - | -
Transport of Pristanoylcoa from Cytosol to Peroxisomes. | ATP [cytosol] + H2O [cytosol] + Pristanoyl Coenzyme A [cytosol] => ADP [cytosol] + H+ [cytosol] + Pi [cytosol] + Pristanoyl Coenzyme A [peroxisome] | several | - | ABCD3 | 11356164
Phosphatidylserine Flippase | ATP [cytosol] + H2O [cytosol] + PS-LD pool [extracellular] => ADP [cytosol] + H+ [cytosol] + Pi [cytosol] + PS-LD pool [cytosol] | several | - | ATP8A1 or ATP10A | 10198212, 10856717, 11353404 Closed in the default model.
Phosphatidylserine Flippase | ATP [cytosol] + H2O [cytosol] + PS-LD pool [cytosol] => ADP [cytosol] + H+ [cytosol] + Pi [cytosol] + PS-LD pool [mitochondria] | several | - | ATP8A1 or ATP10A | 10198212, 10856717, 11353404
Transport of Phosphatidylserine | PS-LD pool [extracellular] <=> PS-LD pool [cytosol] | several | 2.7.8.8 | - | -
Phosphatidylserine Transport by ABCa1 | ATP [cytosol] + H2O [cytosol] + PS-LD pool [cytosol] => ADP [cytosol] + H+ [cytosol] + Pi [cytosol] + PS-LD pool [extracellular] | several | - | ABCA1 | - Closed in the default model.
Cholesterol Ester Transporter | cholesterol-ester pool [extracellular] <=> cholesterol-ester pool [cytosol] | several | - | - | 12840657
Transport of Cholesterol Ester | cholesterol-ester pool [cytosol] => cholesterol-ester pool [extracellular] | several | - | - | - Closed in the default model.
Free Diffusion | HCO3- [cytosol] => HCO3- [mitochondria] | several | - | - | 911815 Closed in the default model.
Release of B12 by SIMPle Diffusion | cobamide-coenzyme [cytosol] => cobamide-coenzyme [extracellular] | several | - | - | - Closed in the default model.
Transport of Adenosylcobalamin into the Intestine | cobamide-coenzyme [extracellular] => cobamide-coenzyme [cytosol] | several | - | CUBN and CBLIF and AMN | 19832808 Closed in the default model.
Transport of Glycylproline by the Apical Pept1 Amino Acid Transporters | H+ [extracellular] + Glycylproline [extracellular] => H+ [cytosol] + Glycylproline [cytosol] | several | - | SLC15A1 | 7858848, 14965252, 14977407, 10330047 Closed in the default model.
Transport of Glycylproline | Glycylproline [cytosol] <=> Glycylproline [extracellular] | several | - | - | 24870542
Transport of Leucylleucine by the Apical Pept1 Amino Acid Transporters | H+ [extracellular] + Leucylleucine [extracellular] => H+ [cytosol] + Leucylleucine [cytosol] | several | - | SLC15A1 | 7858848, 14965252, 14977407, 10330047 Closed in the default model.
Transport of Leucylleucine, Reversible | Leucylleucine [cytosol] <=> Leucylleucine [extracellular] | several | - | - | 24870542
Transport of Prolylglycine by the Apical Pept1 Amino Acid Transporters | H+ [extracellular] + L-Prolinylglycine [extracellular] => H+ [cytosol] + L-Prolinylglycine [cytosol] | several | - | SLC15A1 | 7858848, 14965252, 14977407, 10330047 Closed in the default model.
Transport of Prolylglycine | L-Prolinylglycine [cytosol] <=> L-Prolinylglycine [extracellular] | several | - | - | 24870542
Vitamin Transport by ABCa4 | ATP [cytosol] + H2O [cytosol] + retinal [extracellular] => ADP [cytosol] + H+ [cytosol] + Pi [cytosol] + retinal [cytosol] | several | - | ABCA4 | - Closed in the default model.
Transport of Retinal | retinal [cytosol] <=> retinal [extracellular] | several | - | - | 24870542
Transport of O-Propanoylcarnitine | Na+ [cytosol] + O-propanoylcarnitine [cytosol] => Na+ [extracellular] + O-propanoylcarnitine [extracellular] | several | - | SLC22A5 | - Closed in the default model.
Transport of O-Propanoylcarnitine | O-propanoylcarnitine [extracellular] <=> O-propanoylcarnitine [cytosol] | several | - | - | -
Transport of O-Propanoylcarnitine, Sodium Symport | O-propanoylcarnitine [cytosol] => O-propanoylcarnitine [extracellular] | several | - | - | - Closed in the default model.
Transport of 6Z,9Z-Octadecadienoylcarnitine | (6Z,9Z)-octadecadienoylcarnitine [cytosol] + Na+ [cytosol] => Na+ [extracellular] + (6Z,9Z)-octadecadienoylcarnitine [extracellular] | several | - | SLC22A5 | - Closed in the default model.
Transport of 6Z,9Z-Octadecadienoylcarnitine | (6Z,9Z)-octadecadienoylcarnitine [extracellular] <=> (6Z,9Z)-octadecadienoylcarnitine [cytosol] | several | - | - | -
Transport of L-Oleoylcarnitine | Na+ [cytosol] + octadecenoylcarnitine(5) [cytosol] => Na+ [extracellular] + octadecenoylcarnitine(5) [extracellular] | several | - | SLC22A5 | - Closed in the default model.
Transport of L-Oleoylcarnitine | octadecenoylcarnitine(5) [extracellular] <=> octadecenoylcarnitine(5) [cytosol] | several | - | - | -
Transport of O-Octadecanoyl-R-Carnitine | Na+ [cytosol] + stearoylcarnitine [cytosol] => Na+ [extracellular] + stearoylcarnitine [extracellular] | several | - | SLC22A5 | - Closed in the default model.
Transport of O-Octadecanoyl-R-Carnitine | stearoylcarnitine [extracellular] <=> stearoylcarnitine [cytosol] | several | - | - | -
Transport of Palmitoleoyl-Carnitine | Na+ [cytosol] + palmitoleoyl-carnitine [cytosol] => Na+ [extracellular] + palmitoleoyl-carnitine [extracellular] | several | - | SLC22A5 | - Closed in the default model.
Transport of Palmitoleoyl-Carnitine | palmitoleoyl-carnitine [extracellular] <=> palmitoleoyl-carnitine [cytosol] | several | - | - | -
Transport of Elaidic Carnitine, Sodium Symport | (9E)-octadecenoylcarnitine [cytosol] + Na+ [cytosol] <=> Na+ [extracellular] + (9E)-octadecenoylcarnitine [extracellular] | several | 3.1.1.4 | - | -
Transport of Elaidic Carnitine | (9E)-octadecenoylcarnitine [extracellular] => (9E)-octadecenoylcarnitine [cytosol] | several | - | - | - Closed in the default model.
Transport of Elaidic Carnitine by Diffusion | (9E)-octadecenoylcarnitine [cytosol] => (9E)-octadecenoylcarnitine [extracellular] | several | - | - | - Closed in the default model.
Transport of Tetradecanoyl Carnitine, Sodium Symport | Na+ [cytosol] + tetradecenoylcarnitine(5) [cytosol] <=> Na+ [extracellular] + tetradecenoylcarnitine(5) [extracellular] | several | 3.1.1.4 | - | -
Transport of Tetradecanoyl Carnitine | tetradecenoylcarnitine(5) [extracellular] => tetradecenoylcarnitine(5) [cytosol] | several | - | - | - Closed in the default model.
Transport of 12-Hydroperoxyeicosa-5, 8, 10, 14-Tetraenoate, by FATP | 12(S)-HPETE [cytosol] + ATP [cytosol] + H2O [cytosol] => 12(S)-HPETE [extracellular] + ADP [cytosol] + H+ [cytosol] + Pi [cytosol] | several | 3.1.1.4 | - | 9831619, 5555776, 23104810 Closed in the default model.
Transport of 12-Hydroperoxyeicosa-5, 8, 10, 14-Tetraenoate, by Diffusion | 12(S)-HPETE [extracellular] => 12(S)-HPETE [cytosol] | several | - | - | 17494091, 17164132, 8593700
Transport of 15(S)-HPETE, Active Transport | 15(S)-HPETE [cytosol] + ATP [cytosol] + H2O [cytosol] => ADP [cytosol] + H+ [cytosol] + Pi [cytosol] + 15(S)-HPETE [extracellular] | several | 3.1.1.4 | - | 23104810 Closed in the default model.
Transport of 15(S)-HPETE, Diffusion | 15(S)-HPETE [extracellular] => 15(S)-HPETE [cytosol] | several | - | - | 17494091, 17164132, 8593700
Transport of 5-Amino-4-Oxopentanoate, Proton Symport | 5-aminolevulinate [cytosol] + 2 H+ [cytosol] <=> 2 H+ [extracellular] + 5-aminolevulinate [extracellular] | several | 3.1.1.4 | - | 11752223
5-Aminolevulinate Transport in via Proton Symport | H+ [extracellular] + 5-aminolevulinate [extracellular] => 5-aminolevulinate [cytosol] + H+ [cytosol] | several | - | - | 21749716 Closed in the default model.
Transport of 11, 12-EET, FATP | 11,12-EET [cytosol] + ATP [cytosol] + H2O [cytosol] => ADP [cytosol] + H+ [cytosol] + Pi [cytosol] + 11,12-EET [extracellular] | several | - | - | 23104810 Closed in the default model.
Transport of 11, 12-EET, Diffusion | 11,12-EET [extracellular] => 11,12-EET [cytosol] | several | - | - | 17494091, 17164132, 8593700
Transport of 14, 15-EET, Active Transport | 14,15-EET [cytosol] + ATP [cytosol] + H2O [cytosol] => ADP [cytosol] + H+ [cytosol] + Pi [cytosol] + 14,15-EET [extracellular] | several | - | - | 9831619, 5555776, 23104810 Closed in the default model.

Subsystem: Transport reactions